One subsystem of AGORA2 Enterococcus gallinarum EG2, a genome-scale metabolic model of Enterococcus gallinarum EG2, version 2.01: 159 reactions and 208 genes (part 2 of 2).

- ATP [cytosol] + Glycyl-L-tyrosine [extracellular space] + H2O [cytosol] → ADP [cytosol] + Glycyl-L-tyrosine [cytosol] + H+ [cytosol] + phosphate [cytosol]. Glycyl-L-tyrosine transport via ABC system, encoded by ((g.2381.peg.2284 or g.2381.peg.1013 or g.2381.peg.1185)) or ((g.2381.peg.1940 or g.2381.peg.1342)) or ((g.2381.peg.1234 or g.2381.peg.1793)) or ((g.2381.peg.2604 or g.2381.peg.1642 or g.2381.peg.2142 or g.2381.peg.333 or g.2381.peg.1661 or g.2381.peg.2438 or g.2381.peg.2161 or g.2381.peg.2747)).
- Guanine [extracellular space] + H+ [extracellular space] → Guanine [cytosol] + H+ [cytosol]. guanine transport in via proton symport, no gene assigned.
- H2O [extracellular space] ⇌ H2O [cytosol]. H2O Transport via Diffusion, no gene assigned.
- Hydrogen [cytosol] ⇌ Hydrogen [extracellular space]. hydrogen transport, no gene assigned.
- ATP [cytosol] + H2O [cytosol] + Protoheme [extracellular space] → ADP [cytosol] + H+ [cytosol] + Protoheme [cytosol] + phosphate [cytosol]. Heme transport via ABC system (EC 3.6.3.41), no gene assigned.
- ATP [cytosol] + H2O [cytosol] + Hg2+ [cytosol] → ADP [cytosol] + H+ [cytosol] + Hg2+ [extracellular space] + phosphate [cytosol]. Mercury (Hg+2) ABC transporter, encoded by g.2381.peg.1392 or g.2381.peg.757 or g.2381.peg.1517 or g.2381.peg.2114.
- H+ [extracellular space] + L-histidine [extracellular space] ⇌ H+ [cytosol] + L-histidine [cytosol]. L-histidine reversible transport via proton symport, no gene assigned.
- 4-Amino-5-hydroxymethyl-2-methylpyrimidine [extracellular space] + ATP [cytosol] + H2O [cytosol] → 4-Amino-5-hydroxymethyl-2-methylpyrimidine [cytosol] + ADP [cytosol] + H+ [cytosol] + phosphate [cytosol]. Hydroxymethylpyrimidine transport via ABC, encoded by 565653.4.1325_28.peg or 565653.4.1326_29.peg or 565653.4.1327_26.peg.
- Hypoxanthine [extracellular space] → Hypoxanthine [cytosol]. Hypoxanthine transport irreversible, encoded by g.2381.peg.2181 or g.2381.peg.627.
- ATP [cytosol] + H2O [cytosol] + L-isoleucine [extracellular space] → ADP [cytosol] + H+ [cytosol] + L-isoleucine [cytosol] + phosphate [cytosol]. L-isoleucine transport via ABC system, encoded by 565653.4.1713_22.peg or 565653.4.1714_23.peg or 565653.4.1715_26.peg or 565653.4.1716_25.peg or 565653.4.1717_24.peg.
- H+ [extracellular space] + L-isoleucine [extracellular space] ⇌ H+ [cytosol] + L-isoleucine [cytosol]. L-isoleucine reversible transport via proton symport, encoded by g.2381.peg.1416.
- L-isoleucine [extracellular space] + Sodium [extracellular space] → L-isoleucine [cytosol] + Sodium [cytosol]. Transport of L-Isoleucine  via Sodium Symport, encoded by 565653.4.2080_27.peg.
- H+ [extracellular space] + Lactulose [extracellular space] ⇌ H+ [cytosol] + Lactulose [cytosol]. Lactulose transport via proton symport, no gene assigned.
- ATP [cytosol] + H2O [cytosol] + Lactose [extracellular space] → ADP [cytosol] + H+ [cytosol] + Lactose [cytosol] + phosphate [cytosol]. lactose transport via ABC system (import), encoded by (g.2381.peg.2201) and (g.2381.peg.2002).
- ATP [cytosol] + H2O [cytosol] + L-leucine [extracellular space] → ADP [cytosol] + H+ [cytosol] + L-leucine [cytosol] + phosphate [cytosol]. L-leucine transport via ABC system, encoded by 565653.4.1713_22.peg or 565653.4.1714_23.peg or 565653.4.1715_26.peg or 565653.4.1716_25.peg or 565653.4.1717_24.peg.
- H+ [extracellular space] + L-leucine [extracellular space] ⇌ H+ [cytosol] + L-leucine [cytosol]. L-leucine reversible transport via proton symport, encoded by g.2381.peg.1416.
- L-leucine [extracellular space] + Sodium [extracellular space] → L-leucine [cytosol] + Sodium [cytosol]. Transport of L-Leucine via Sodium Symport, encoded by 565653.4.2080_27.peg.
- H+ [extracellular space] + L-lysine [extracellular space] ⇌ H+ [cytosol] + L-lysine [cytosol]. L-lysine reversible transport via proton symport, encoded by 565653.4.2081_28.peg or 565653.4.2082_27.peg.
- H+ [extracellular space] + L-lactate [extracellular space] ⇌ H+ [cytosol] + L-lactate [cytosol]. L-Lactate Reversible Transport via Proton Symport, no gene assigned.
- ATP [cytosol] + H2O [cytosol] + Maltohexaose [extracellular space] → ADP [cytosol] + H+ [cytosol] + Maltohexaose [cytosol] + phosphate [cytosol]. maltohexaose transport via ABC system, encoded by ((g.2381.peg.238)) or ((g.2381.peg.366)) or ((g.2381.peg.75)).
- ATP [cytosol] + H2O [cytosol] + maltotriose [extracellular space] → ADP [cytosol] + H+ [cytosol] + maltotriose [cytosol] + phosphate [cytosol]. Maltotriose transport via ABC system (EC 3.6.3), encoded by (g.2381.peg.366) and (g.2381.peg.75) and (g.2381.peg.238).
- ATP [cytosol] + H2O [cytosol] + Maltose [extracellular space] → ADP [cytosol] + H+ [cytosol] + Maltose [cytosol] + phosphate [cytosol]. maltose transport via ABC system (EC 3.6.3.19), encoded by ((g.2381.peg.2577 or g.2381.peg.2801) and (g.2381.peg.2834 or g.2381.peg.2557) and (g.2381.peg.2459)) or ((g.2381.peg.1645)) or ((g.2381.peg.2002) and (g.2381.peg.2201)) or ((g.2381.peg.238) and (g.2381.peg.75) and (g.2381.peg.366)).
- Maltose [extracellular space] + Phosphoenolpyruvate [cytosol] → Maltose 6-phosphate [cytosol] + Pyruvate [cytosol]. maltose transport via PEP:Pyr PTS, encoded by (g.2381.peg.1614 or g.2381.peg.314) and (g.2381.peg.2199) and (g.2381.peg.314 or g.2381.peg.1614).
- ATP [cytosol] + H2O [cytosol] + mannotriose (beta-1,4) [extracellular space] → ADP [cytosol] + H+ [cytosol] + mannotriose (beta-1,4) [cytosol] + phosphate [cytosol]. mannotriose transport via ABC transporter, no gene assigned.
- ATP [cytosol] + H2O [cytosol] + D-Mannose [extracellular space] → ADP [cytosol] + H+ [cytosol] + D-Mannose [cytosol] + phosphate [cytosol]. mannose transport via ABC transporter, no gene assigned.
- D-Mannose [extracellular space] + Phosphoenolpyruvate [cytosol] → D-Mannose 6-phosphate [cytosol] + Pyruvate [cytosol]. D-mannose transport via PEP:Pyr PTS, encoded by ((g.2381.peg.2413 or g.2381.peg.2022 or g.2381.peg.1289 or g.2381.peg.2261 or g.2381.peg.2257 or g.2381.peg.177)) or ((g.2381.peg.2317 or g.2381.peg.2505 or g.2381.peg.2760 or g.2381.peg.2746 or g.2381.peg.2067 or g.2381.peg.2222 or g.2381.peg.614 or g.2381.peg.2786) and (g.2381.peg.2821 or g.2381.peg.2574 or g.2381.peg.2369 or g.2381.peg.2570) and (g.2381.peg.2199) and (g.2381.peg.2011 or g.2381.peg.2562 or g.2381.peg.2317 or g.2381.peg.2746 or g.2381.peg.2782)).
- ATP [cytosol] + H2O [cytosol] + Melibiose [extracellular space] → ADP [cytosol] + H+ [cytosol] + Melibiose [cytosol] + phosphate [cytosol]. melibiose transport via ABC system (import), no gene assigned.
- ATP [cytosol] + H2O [cytosol] + L-methionyl-L-alanine [extracellular space] → ADP [cytosol] + H+ [cytosol] + L-methionyl-L-alanine [cytosol] + phosphate [cytosol]. L-methionyl-L-alanine transport via ABC system, encoded by ((g.2381.peg.1013 or g.2381.peg.1185 or g.2381.peg.2284)) or ((g.2381.peg.1342 or g.2381.peg.1940)) or ((g.2381.peg.1793 or g.2381.peg.1234)) or ((g.2381.peg.2604 or g.2381.peg.1642 or g.2381.peg.1661 or g.2381.peg.2142 or g.2381.peg.333 or g.2381.peg.2747 or g.2381.peg.2438 or g.2381.peg.2161)).
- ATP [cytosol] + H2O [cytosol] + D-Methionine [extracellular space] → ADP [cytosol] + H+ [cytosol] + D-Methionine [cytosol] + phosphate [cytosol]. D-methionine transport via ABC system, encoded by (g.2381.peg.2060 or g.2381.peg.2598 or g.2381.peg.1172 or g.2381.peg.1271) and (g.2381.peg.1331 or g.2381.peg.1525 or g.2381.peg.2514).
- ATP [cytosol] + H2O [cytosol] + L-Methionine Sulfoxide [extracellular space] → ADP [cytosol] + H+ [cytosol] + L-Methionine Sulfoxide [cytosol] + phosphate [cytosol]. L-methionine S-oxide transport via ABC system, encoded by (g.2381.peg.1271 or g.2381.peg.1172 or g.2381.peg.2598 or g.2381.peg.2060) and (g.2381.peg.1525 or g.2381.peg.1331 or g.2381.peg.2514).
- ATP [cytosol] + H2O [cytosol] + L-methionine-R-sulfoxide [extracellular space] → ADP [cytosol] + H+ [cytosol] + L-methionine-R-sulfoxide [cytosol] + phosphate [cytosol]. L-methionine R-oxide transport via ABC system, encoded by (g.2381.peg.1331 or g.2381.peg.1525 or g.2381.peg.2514) and (g.2381.peg.1271 or g.2381.peg.1172 or g.2381.peg.2598 or g.2381.peg.2060).
- ATP [cytosol] + H2O [cytosol] + L-methionine [extracellular space] → ADP [cytosol] + H+ [cytosol] + L-methionine [cytosol] + phosphate [cytosol]. L-methionine transport via ABC system, encoded by 565653.4.1052_23.peg or 565653.4.1476_23.peg or 565653.4.2088_23.peg or 565653.4.2090_24.peg or 565653.4.2091_25.peg or 565653.4.2354_23.peg or 565653.4.2355_24.peg or 565653.4.2356_25.peg or 565653.4.716_25.peg or 565653.4.802_23.peg or 565653.4.980_23.peg or 565653.4.981_24.peg or 565653.4.982_25.peg.
- Menaquinone 8 [cytosol] ⇌ Menaquinone 8 [extracellular space]. Menaquinone Secretion/ Uptake (Menaquinone 8), no gene assigned.
- D-Mannitol [extracellular space] + Phosphoenolpyruvate [cytosol] → D-Mannitol 1-phosphate [cytosol] + Pyruvate [cytosol]. mannitol transport via PEP:Pyr PTS, encoded by (g.2381.peg.2199) and (g.2381.peg.1305 or g.2381.peg.1064 or g.2381.peg.2665) and (g.2381.peg.1953 or g.2381.peg.1539) and (g.2381.peg.1953 or g.2381.peg.1539).
- ATP [cytosol] + H2O [cytosol] + Mn2+ [extracellular space] → ADP [cytosol] + H+ [cytosol] + Mn2+ [cytosol] + phosphate [cytosol]. manganese transport via ABC system (EC 3.6.3.35), encoded by (g.2381.peg.2273) and (g.2381.peg.2857).
- H+ [extracellular space] + Mn2+ [extracellular space] → H+ [cytosol] + Mn2+ [cytosol]. manganese transport in via proton symport, encoded by g.2381.peg.1258.
- 5-Methyltetrahydrofolate [cytosol] → 5-Methyltetrahydrofolate [extracellular space]. Transport of Thf, Extracellular, no gene assigned.
- ATP [cytosol] + H2O [cytosol] + Nicotinate [extracellular space] → ADP [cytosol] + H+ [cytosol] + Nicotinate [cytosol] + phosphate [cytosol]. Nicotinic acid transport in via ABC transporter, encoded by 565653.4.712.peg.
- H+ [extracellular space] + Sodium [cytosol] ⇌ H+ [cytosol] + Sodium [extracellular space]. Sodium Proton Antiporter (H:Na Is 1:1), encoded by ((g.2381.peg.185 or g.2381.peg.2407)) or ((g.2381.peg.2407 or g.2381.peg.185)).
- Ammonium [extracellular space] ⇌ Ammonium [cytosol]. Transport of Ammonium ion (EC 3.2.1.18), no gene assigned.
- O2 [extracellular space] ⇌ O2 [cytosol]. O2 Transport (Diffusion), no gene assigned.
- octadecanoate (n-C18:0) [extracellular space] ⇌ octadecanoate (n-C18:0) [cytosol]. Fatty Acid Transport via Diffusion, no gene assigned.
- ATP [cytosol] + H2O [cytosol] + Lead [cytosol] → ADP [cytosol] + H+ [cytosol] + Lead [extracellular space] + phosphate [cytosol]. Lead (Pb+2) ABC transporter, encoded by g.2381.peg.1392 or g.2381.peg.757 or g.2381.peg.2114 or g.2381.peg.1517.
- ATP [cytosol] + H2O [cytosol] + phosphate [extracellular space] → ADP [cytosol] + H+ [cytosol] + 2 phosphate [cytosol]. phosphate transport via ABC system (EC 3.6.3.27), encoded by (g.2381.peg.2133 or g.2381.peg.711) and (g.2381.peg.2480 or g.2381.peg.2520) and (g.2381.peg.2457) and (g.2381.peg.2684).
- H+ [extracellular space] + phosphate [extracellular space] ⇌ H+ [cytosol] + phosphate [cytosol]. Transport of Orthophosphate (EC 3.2.1.18), encoded by g.2381.peg.115.
- ATP [cytosol] + H2O [cytosol] + (R)-Pantothenate [extracellular space] → ADP [cytosol] + H+ [cytosol] + phosphate [cytosol] + (R)-Pantothenate [cytosol]. Pantothenate transport via ECF transporter, encoded by 565653.4.1608.peg or 565653.4.754.peg.
- Diphosphate [cytosol] → Diphosphate [extracellular space]. Diphosphate exporter, encoded by g.2381.peg.115.
- ATP [cytosol] + H2O [cytosol] + L-proline [extracellular space] → ADP [cytosol] + H+ [cytosol] + phosphate [cytosol] + L-proline [cytosol]. L-proline transport via ABC system, encoded by ((g.2381.peg.83)) or ((g.2381.peg.219)).
- ATP [cytosol] + H2O [cytosol] + Putrescine [extracellular space] → ADP [cytosol] + H+ [cytosol] + phosphate [cytosol] + Putrescine [cytosol]. Putrescine-ABC transport (EC 3.6.3.31), encoded by (g.2381.peg.564) and (g.2381.peg.221) and (g.2381.peg.2529 or g.2381.peg.700) and (g.2381.peg.397).
- ATP [cytosol] + H2O [cytosol] + Pyridoxamine [extracellular space] → ADP [cytosol] + H+ [cytosol] + phosphate [cytosol] + Pyridoxamine [cytosol]. Pyridoxamine transport via ECF transporter, no gene assigned.
- ATP [cytosol] + H2O [cytosol] + Pyridoxine [extracellular space] → ADP [cytosol] + H+ [cytosol] + phosphate [cytosol] + Pyridoxine [cytosol]. Pyridoxine transport via ECF transporter, encoded by 565653.4.1983_17.peg.
- ATP [cytosol] + H2O [cytosol] + Pyridoxal [extracellular space] → ADP [cytosol] + H+ [cytosol] + phosphate [cytosol] + Pyridoxal [cytosol]. Pyridoxal transport via ECF transporter, no gene assigned.
- ATP [cytosol] + H2O [cytosol] + Raffinose [extracellular space] → ADP [cytosol] + H+ [cytosol] + phosphate [cytosol] + Raffinose [cytosol]. raffinose transport via ABC system (import), no gene assigned.
- H+ [extracellular space] + Riboflavin [extracellular space] → H+ [cytosol] + Riboflavin [cytosol]. riboflavin transport in via proton symport, encoded by g.2381.peg.171.
- Riboflavin [extracellular space] ⇌ Riboflavin [cytosol]. Postulated Transport Reaction, encoded by 565653.4.2509.peg.
- ATP [cytosol] + H2O [cytosol] + Riboflavin [extracellular space] → ADP [cytosol] + H+ [cytosol] + phosphate [cytosol] + Riboflavin [cytosol]. Riboflavin Transport (ATP Dependent), encoded by 565653.4.1074.peg.
- Phosphoenolpyruvate [cytosol] + Salicin [extracellular space] → Pyruvate [cytosol] + Salicin 6-phosphate [cytosol]. salicin transport via PEP:Pyr PTS, encoded by (g.2381.peg.2068 or g.2381.peg.2246 or g.2381.peg.2844 or g.2381.peg.2078 or g.2381.peg.212 or g.2381.peg.2544 or g.2381.peg.766) and (g.2381.peg.2199) and (g.2381.peg.212 or g.2381.peg.766 or g.2381.peg.2544 or g.2381.peg.2078 or g.2381.peg.2246 or g.2381.peg.2844 or g.2381.peg.2068) and (g.2381.peg.2078 or g.2381.peg.766 or g.2381.peg.2544 or g.2381.peg.212 or g.2381.peg.2068 or g.2381.peg.2844 or g.2381.peg.2246).
- Phosphoenolpyruvate [cytosol] + D-glucitol [extracellular space] → Pyruvate [cytosol] + D-Sorbitol 6-phosphate [cytosol]. D sorbitol transport via PEPPyr PTS, encoded by (g.2381.peg.2199) and (g.2381.peg.1477).
- ATP [cytosol] + H2O [cytosol] + Siroheme [extracellular space] → ADP [cytosol] + H+ [cytosol] + phosphate [cytosol] + Siroheme [cytosol]. Siroheme transport via ABC system, no gene assigned.
- H+ [extracellular space] + sulfate [extracellular space] ⇌ H+ [cytosol] + sulfate [cytosol]. sulfate transport in via proton symport, no gene assigned.
- ATP [cytosol] + H2O [cytosol] + Spermidine [extracellular space] → ADP [cytosol] + H+ [cytosol] + phosphate [cytosol] + Spermidine [cytosol]. spermidine transport via ABC system (EC 3.6.3.31), encoded by (g.2381.peg.397) and (g.2381.peg.2529 or g.2381.peg.700) and (g.2381.peg.221) and (g.2381.peg.564).
- ATP [cytosol] + H2O [cytosol] + Stachyose [extracellular space] → ADP [cytosol] + H+ [cytosol] + phosphate [cytosol] + Stachyose [cytosol]. stachyose transport via ABC system (import), no gene assigned.
- H+ [extracellular space] + Succinate [extracellular space] ⇌ H+ [cytosol] + Succinate [cytosol]. succinate transport via proton symport, no gene assigned.
- Phosphoenolpyruvate [cytosol] + Sucrose [extracellular space] → Pyruvate [cytosol] + Sucrose 6-phosphate [cytosol]. sucrose transport via PEP:Pyr PTS (EC 2.7.1.69), encoded by (g.2381.peg.1152 or g.2381.peg.2650 or g.2381.peg.1778) and (g.2381.peg.2199) and (g.2381.peg.2650 or g.2381.peg.1778 or g.2381.peg.1152).
- 5,6,7,8-Tetrahydrofolate [cytosol] → 5,6,7,8-Tetrahydrofolate [extracellular space]. Tetrahydrofolate secretion, no gene assigned.
- ATP [cytosol] + H2O [cytosol] + Thiamin [extracellular space] → ADP [cytosol] + H+ [cytosol] + phosphate [cytosol] + Thiamin [cytosol]. thiamine transport via ABC system, encoded by 565653.4.2562.peg.
- Phosphoenolpyruvate [cytosol] + Trehalose [extracellular space] → Pyruvate [cytosol] + alpha,alpha-Trehalose 6-phosphate [cytosol]. trehalose transport via PEP:Pyr PTS (EC 2.7.1.69), encoded by (g.2381.peg.2199) and (g.2381.peg.1138) and (g.2381.peg.1138).
- H+ [extracellular space] + L-tryptophan [extracellular space] ⇌ H+ [cytosol] + L-tryptophan [cytosol]. L-tryptophan reversible transport via proton symport, no gene assigned.
- H+ [extracellular space] + uracil [extracellular space] → H+ [cytosol] + uracil [cytosol]. uracil transport in via proton symport, encoded by g.2381.peg.819.
- ATP [cytosol] + H2O [cytosol] + L-valine [extracellular space] → ADP [cytosol] + H+ [cytosol] + phosphate [cytosol] + L-valine [cytosol]. L-valine transport via ABC system, encoded by 565653.4.1713_22.peg or 565653.4.1714_23.peg or 565653.4.1715_26.peg or 565653.4.1716_25.peg or 565653.4.1717_24.peg.
- H+ [extracellular space] + L-valine [extracellular space] ⇌ H+ [cytosol] + L-valine [cytosol]. L-valine reversible transport via proton symport, encoded by g.2381.peg.1416.
- Sodium [extracellular space] + L-valine [extracellular space] → Sodium [cytosol] + L-valine [cytosol]. L-Valine Transport in via Sodium Symport, encoded by 565653.4.2080_27.peg.
- H+ [extracellular space] + Xanthine [extracellular space] → H+ [cytosol] + Xanthine [cytosol]. xanthine transport in via proton symport, encoded by 565653.4.1387.peg or 565653.4.460.peg.
- ATP [cytosol] + H2O [cytosol] + aldehydo-D-xylose [extracellular space] → ADP [cytosol] + H+ [cytosol] + phosphate [cytosol] + aldehydo-D-xylose [cytosol]. D-xylose transport via ABC system, no gene assigned.
- ATP [cytosol] + H2O [cytosol] + Zinc [extracellular space] → ADP [cytosol] + H+ [cytosol] + phosphate [cytosol] + Zinc [cytosol]. zinc transport via ABC system (EC 3.6.3.5), encoded by (g.2381.peg.1528) and (g.2381.peg.1653) and (g.2381.peg.1925).
- L-glutamate [extracellular space] + Sodium [extracellular space] → L-glutamate [cytosol] + Sodium [cytosol]. Major Facilitator (Mfs) Tcdb:2.A.18.6.3, encoded by g.2381.peg.2152.
- Chloride [extracellular space] ⇌ Chloride [cytosol]. Major Facilitator(MFS) TCDB:2.A.1.14.6, no gene assigned.
- ATP [cytosol] + Cu2+ [extracellular space] + H2O [cytosol] → ADP [cytosol] + Cu2+ [cytosol] + H+ [cytosol] + phosphate [cytosol]. Copper transport via ABC system (EC 3.6.3.4), encoded by g.2381.peg.1392 or g.2381.peg.2526 or g.2381.peg.2114 or g.2381.peg.1517 or g.2381.peg.757.
- ATP [cytosol] + Cu2+ [cytosol] + H2O [cytosol] → ADP [cytosol] + Cu2+ [extracellular space] + H+ [cytosol] + phosphate [cytosol]. Copper export via ATPase (EC 3.6.3, 3.6.3.4), encoded by g.2381.peg.2114 or g.2381.peg.1517 or g.2381.peg.757 or g.2381.peg.2526 or g.2381.peg.1392.
- ATP [cytosol] + Folate [cytosol] + H2O [cytosol] → ADP [cytosol] + Folate [extracellular space] + H+ [cytosol] + phosphate [cytosol]. Folate Transport by ABCa11, encoded by 565653.4.2013_27.peg or 565653.4.2014_27.peg or 565653.4.2015_26.peg or 565653.4.726_25.peg.
- Folate [extracellular space] + H+ [extracellular space] ⇌ Folate [cytosol] + H+ [cytosol]. Folate Transport via Proton Symport, no gene assigned.
- Folate [cytosol] → Folate [extracellular space]. Folate secretion, no gene assigned.
- ATP [cytosol] + H2O [cytosol] + potassium [extracellular space] → ADP [cytosol] + H+ [extracellular space] + potassium [cytosol] + phosphate [cytosol]. H+/K+ Gastric/Non-Gastric P-ATPase And ABC ATPase (EC 3.6.3.10, 3.6.3.12), encoded by ((g.2381.peg.2150)) or ((g.2381.peg.2715)).
- potassium [extracellular space] ⇌ potassium [cytosol]. potassium transport via uniport reversible (facilitated diffusion), no gene assigned.
- H+ [extracellular space] + potassium [cytosol] → H+ [cytosol] + potassium [extracellular space]. potassium proton antiporter irreversible, encoded by ((g.2381.peg.1436 or g.2381.peg.1399)) or ((g.2381.peg.331)).
- ATP [cytosol] + H2O [cytosol] + magnesium [extracellular space] → ADP [cytosol] + H+ [cytosol] + magnesium [cytosol] + phosphate [cytosol]. magnesium transport via ABC system (EC 3.6.3.2), no gene assigned.
- magnesium [cytosol] ⇌ magnesium [extracellular space]. magnesium transport in/out via permease (no H+), encoded by g.2381.peg.982.
- ATP [cytosol] + H2O [cytosol] + D-ribose [cytosol] → ADP [cytosol] + H+ [cytosol] + phosphate [cytosol] + D-ribose [extracellular space]. D-ribose transport out via ABC system, encoded by g.2381.peg.1874.
- ATP [cytosol] + H2O [cytosol] + D-ribose [extracellular space] → ADP [cytosol] + H+ [cytosol] + phosphate [cytosol] + D-ribose [cytosol]. D-ribose transport via ABC system (EC 3.6.3.17), encoded by g.2381.peg.1874.

Subsystem: Transport, extracellular